Pathway: Metabolic pathways - Rickettsia prowazekii Rp22 (part 2 of 3)
KEGG pathway rpq01100
Organism: Rickettsia prowazekii Rp22 (Prokaryotes > Bacteria > Alphaproteobacteria > Rickettsia)
Derived from the reference map by orthology, which does not show that the pathway is active here.

Pimeloyl-ACP biosynthesis, BioC-BioH pathway, malonyl-ACP => pimeloyl-ACP (module M00572, partly present)
2) Malonyl-[acp] methyl ester <=> 3-Ketoglutaryl-[acp] methyl ester. Malonyl-[acp] methyl ester + Malonyl-[acyl-carrier protein] <=> 3-Ketoglutaryl-[acp] methyl ester + CO2 + Acyl-carrier protein (R10115, EC 2.3.1.179). Catalysed by 3-oxoacyl-[acyl-carrier-protein] synthase II: fabF.
3) 3-Ketoglutaryl-[acp] methyl ester <=> 3-Hydroxyglutaryl-[acp] methyl ester. 3-Ketoglutaryl-[acp] methyl ester + NADPH + H+ <=> 3-Hydroxyglutaryl-[acp] methyl ester + NADP+ (R10116, EC 1.1.1.100). Catalysed by 3-oxoacyl-[acyl-carrier protein] reductase: fabG.
4) 3-Hydroxyglutaryl-[acp] methyl ester <=> Enoylglutaryl-[acp] methyl ester. 3-Hydroxyglutaryl-[acp] methyl ester <=> Enoylglutaryl-[acp] methyl ester + H2O (R10117, EC 4.2.1.59). Catalysed by 3-hydroxyacyl-[acyl-carrier-protein] dehydratase: fabZ.
5) Enoylglutaryl-[acp] methyl ester <=> Glutaryl-[acp] methyl ester. Enoylglutaryl-[acp] methyl ester + NADPH + H+ <=> Glutaryl-[acp] methyl ester + NADP+ (R10118, EC 1.3.1.10). Catalysed by enoyl-[acyl-carrier protein] reductase I: fabI.
6) Glutaryl-[acp] methyl ester <=> 3-Ketopimeloyl-[acp] methyl ester. Glutaryl-[acp] methyl ester + Malonyl-[acyl-carrier protein] <=> 3-Ketopimeloyl-[acp] methyl ester + CO2 + Acyl-carrier protein (R10119, EC 2.3.1.179). Catalysed by 3-oxoacyl-[acyl-carrier-protein] synthase II: fabF.
7) 3-Ketopimeloyl-[acp] methyl ester <=> 3-Hydroxypimeloyl-[acp] methyl ester. 3-Ketopimeloyl-[acp] methyl ester + NADPH + H+ <=> 3-Hydroxypimeloyl-[acp] methyl ester + NADP+ (R10120, EC 1.1.1.100). Catalysed by 3-oxoacyl-[acyl-carrier protein] reductase: fabG.
8) 3-Hydroxypimeloyl-[acp] methyl ester <=> Enoylpimeloyl-[acp] methyl ester. 3-Hydroxypimeloyl-[acp] methyl ester <=> Enoylpimeloyl-[acp] methyl ester + H2O (R10121, EC 4.2.1.59). Catalysed by 3-hydroxyacyl-[acyl-carrier-protein] dehydratase: fabZ.
9) Enoylpimeloyl-[acp] methyl ester <=> Pimeloyl-[acyl-carrier protein] methyl ester. Enoylpimeloyl-[acp] methyl ester + NADPH + H+ <=> Pimeloyl-[acyl-carrier protein] methyl ester + NADP+ (R10122, EC 1.3.1.10). Catalysed by enoyl-[acyl-carrier protein] reductase I: fabI.
10) Pimeloyl-[acyl-carrier protein] methyl ester <=> Pimeloyl-[acyl-carrier protein]. Reaction R09725. No gene is listed for this step.

Ubiquinone biosynthesis, prokaryotes, chorismate (+ polyprenyl-PP) => ubiquinol (module M00117, partly present)
1) Chorismate <=> 4-Hydroxybenzoate. Reaction R01302. No gene is listed for this step.
2) 4-Hydroxybenzoate + all-trans-Polyprenyl diphosphate <=> 4-Hydroxy-3-polyprenylbenzoate. all-trans-Polyprenyl diphosphate + 4-Hydroxybenzoate <=> 4-Hydroxy-3-polyprenylbenzoate + Diphosphate (R05000, EC 2.5.1.39). Catalysed by 4-hydroxybenzoate polyprenyltransferase: ubiA (rpr22_CDS664).
3) 4-Hydroxy-3-polyprenylbenzoate <=> 2-Polyprenylphenol. 2-Polyprenylphenol + CO2 <=> 4-Hydroxy-3-polyprenylbenzoate (R04985, EC 4.1.1.98). Catalysed by 4-hydroxy-3-polyprenylbenzoate decarboxylase: ubiD (rpr22_CDS801); flavin prenyltransferase: ubiX (rpr22_CDS523).
4) 2-Polyprenylphenol <=> 2-Polyprenyl-6-hydroxyphenol. Reaction R08768. No gene is listed for this step.
5) 2-Polyprenyl-6-hydroxyphenol <=> 2-Polyprenyl-6-methoxyphenol. 2-Polyprenyl-6-hydroxyphenol + S-Adenosyl-L-methionine <=> 2-Polyprenyl-6-methoxyphenol + S-Adenosyl-L-homocysteine (R08769, EC 2.1.1.222). Catalysed by 2-polyprenyl-6-hydroxyphenyl methylase / 3-demethylubiquinone-9 3-methyltransferase: ubiG (rpr22_CDS601).
6) 2-Polyprenyl-6-methoxyphenol <=> 2-Methoxy-6-all-trans-polyprenyl-1,4-benzoquinol. 2-Polyprenyl-6-methoxyphenol + Oxygen <=> 2-Methoxy-6-all-trans-polyprenyl-1,4-benzoquinol + H2O (R12658, EC 1.14.13.-). Catalysed by 2-octaprenyl-6-methoxyphenol hydroxylase: ubiH (rpr22_CDS538).
7) 2-Methoxy-6-all-trans-polyprenyl-1,4-benzoquinol <=> 5-Methoxy-2-methyl-3-(all-trans-polyprenyl)benzene-1,4-diol. S-Adenosyl-L-methionine + 2-Methoxy-6-all-trans-polyprenyl-1,4-benzoquinol <=> S-Adenosyl-L-homocysteine + 5-Methoxy-2-methyl-3-(all-trans-polyprenyl)benzene-1,4-diol (R09737, EC 2.1.1.201). Catalysed by demethylmenaquinone methyltransferase / 2-methoxy-6-polyprenyl-1,4-benzoquinol methylase: ubiE (rpr22_CDS657).
8) 5-Methoxy-2-methyl-3-(all-trans-polyprenyl)benzene-1,4-diol <=> 3-Demethylubiquinol. 5-Methoxy-2-methyl-3-(all-trans-polyprenyl)benzene-1,4-diol + Reduced acceptor + Oxygen <=> 3-Demethylubiquinol + Acceptor + H2O (R12067, EC 1.14.99.60). Catalysed by 3-demethoxyubiquinol 3-hydroxylase: coq7 (rpr22_CDS184).
9) 3-Demethylubiquinol <=> Ubiquinol. S-Adenosyl-L-methionine + 3-Demethylubiquinol <=> S-Adenosyl-L-homocysteine + Ubiquinol (R12657, EC 2.1.1.64). Catalysed by 2-polyprenyl-6-hydroxyphenyl methylase / 3-demethylubiquinone-9 3-methyltransferase: ubiG.

Heme biosynthesis, plants and bacteria, glutamate => heme (module M00121, partly present)
1) L-Glutamate <=> L-Glutamyl-tRNA(Glu). tRNA(Glu) + L-Glutamate + ATP <=> L-Glutamyl-tRNA(Glu) + Diphosphate + AMP (R05578, EC 6.1.1.17). Catalysed by glutamyl-tRNA synthetase: gltX1 (rpr22_CDS319), gltX2 (rpr22_CDS602).
2) L-Glutamyl-tRNA(Glu) <=> (S)-4-Amino-5-oxopentanoate. Reaction R04109. No gene is listed for this step.
3) (S)-4-Amino-5-oxopentanoate <=> 5-Aminolevulinate. Reaction R02272. No gene is listed for this step.
4) 5-Aminolevulinate <=> Porphobilinogen. 2 5-Aminolevulinate <=> Porphobilinogen + 2 H2O (R00036, EC 4.2.1.24). Catalysed by porphobilinogen synthase: hemB (rpr22_CDS521).
5) Porphobilinogen <=> Hydroxymethylbilane. 4 Porphobilinogen + H2O <=> Hydroxymethylbilane + 4 Ammonia (R00084, EC 2.5.1.61). Catalysed by hydroxymethylbilane synthase: hemC (rpr22_CDS456).
6) Hydroxymethylbilane <=> Uroporphyrinogen III. Reaction R03165. No gene is listed for this step.
7) Uroporphyrinogen III <=> Coproporphyrinogen III. Uroporphyrinogen III <=> Coproporphyrinogen III + 4 CO2 (R03197, EC 4.1.1.37). Catalysed by uroporphyrinogen decarboxylase: hemE (rpr22_CDS864).
8) Coproporphyrinogen III <=> Protoporphyrinogen IX. Coproporphyrinogen III + Oxygen <=> Protoporphyrinogen IX + 2 CO2 + 2 H2O (R03220, EC 1.3.3.3). Catalysed by coproporphyrinogen III oxidase: hemF (rpr22_CDS861).
9) Protoporphyrinogen IX <=> Protoporphyrin. Protoporphyrinogen IX + 3 Acceptor <=> Protoporphyrin + 3 Reduced acceptor (R12605, EC 1.3.99.-). Catalysed by protoporphyrinogen IX oxidase: rpr22_CDS862.
10) Protoporphyrin <=> Heme. Protoporphyrin + Fe2+ <=> Heme + 2 H+ (R00310, EC 4.98.1.1). Catalysed by protoporphyrin/coproporphyrin ferrochelatase: hemH (rpr22_CDS863).

CMP-KDO biosynthesis, ribulose-5P => CMP-KDO (module M00063, partly present)
1) D-Ribulose 5-phosphate <=> D-Arabinose 5-phosphate. D-Arabinose 5-phosphate <=> D-Ribulose 5-phosphate (R01530, EC 5.3.1.13). Catalysed by arabinose-5-phosphate isomerase: kpsF (rpr22_CDS489).
2) D-Arabinose 5-phosphate <=> 3-Deoxy-D-manno-octulosonate 8-phosphate. 3-Deoxy-D-manno-octulosonate 8-phosphate + Orthophosphate <=> Phosphoenolpyruvate + D-Arabinose 5-phosphate + H2O (R03254, EC 2.5.1.55). Catalysed by 2-dehydro-3-deoxyphosphooctonate aldolase (KDO 8-P synthase): kdsA (rpr22_CDS060).
3) 3-Deoxy-D-manno-octulosonate 8-phosphate <=> 3-Deoxy-D-manno-octulosonate. Reaction R03350. No gene is listed for this step.
4) 3-Deoxy-D-manno-octulosonate <=> CMP-3-deoxy-D-manno-octulosonate. CTP + 3-Deoxy-D-manno-octulosonate <=> Diphosphate + CMP-3-deoxy-D-manno-octulosonate (R03351, EC 2.7.7.38). Catalysed by 3-deoxy-manno-octulosonate cytidylyltransferase (CMP-KDO synthetase): kdsB (rpr22_CDS371).

C1-unit interconversion, prokaryotes (module M00140, partly present)
1) Tetrahydrofolate <=> 5,10-Methylenetetrahydrofolate. 5,10-Methylenetetrahydrofolate + Glycine + H2O <=> Tetrahydrofolate + L-Serine (R00945, EC 2.1.2.1). Catalysed by glycine hydroxymethyltransferase: glyA (rpr22_CDS723).
2) 5,10-Methylenetetrahydrofolate <=> 5,10-Methenyltetrahydrofolate. 5,10-Methylenetetrahydrofolate + NADP+ <=> 5,10-Methenyltetrahydrofolate + NADPH (R01220, EC 1.5.1.5). Catalysed by methylenetetrahydrofolate dehydrogenase (NADP+) / methenyltetrahydrofolate cyclohydrolase: folD (rpr22_CDS499).
3) 5,10-Methenyltetrahydrofolate <=> 10-Formyltetrahydrofolate. 5,10-Methenyltetrahydrofolate + H2O <=> 10-Formyltetrahydrofolate + H+ (R01655, EC 3.5.4.9). Catalysed by methylenetetrahydrofolate dehydrogenase (NADP+) / methenyltetrahydrofolate cyclohydrolase: folD.
4) 10-Formyltetrahydrofolate <=> Tetrahydrofolate. Reaction R00943. No gene is listed for this step.

Fatty acid biosynthesis, initiation (module M00082, partly present)
1) Acetyl-CoA <=> Malonyl-CoA. Reaction R00742. No gene is listed for this step.
2) Malonyl-CoA <=> Malonyl-[acyl-carrier protein]. Malonyl-CoA + Acyl-carrier protein <=> CoA + Malonyl-[acyl-carrier protein] (R01626, EC 2.3.1.39). Catalysed by [acyl-carrier-protein] S-malonyltransferase: fabD (rpr22_CDS716).
3) From the substrate of step 1: Acetyl-CoA <=> Acetyl-[acyl-carrier protein]. Reaction R01624. No gene is listed for this step.
4) Acetyl-[acyl-carrier protein] + Malonyl-[acyl-carrier protein] <=> Acetoacetyl-[acp]. Reaction R04355 (fabF), as in step 1 of module M00083.
  Alternative to steps 3-4: Acetyl-CoA + Malonyl-[acyl-carrier protein] <=> Acetoacetyl-[acp]. Acetyl-CoA + Malonyl-[acyl-carrier protein] <=> Acetoacetyl-[acp] + CoA + CO2 (R10707, EC 2.3.1.180). Catalysed by 3-oxoacyl-[acyl-carrier-protein] synthase III: abH (rpr22_CDS754).

Adenine ribonucleotide biosynthesis, IMP => ADP,ATP (module M00049, partly present)
1) IMP <=> N6-(1,2-Dicarboxyethyl)-AMP. Reaction R01135. No gene is listed for this step.
2) N6-(1,2-Dicarboxyethyl)-AMP <=> AMP. Reaction R01083. No gene is listed for this step.
3) AMP <=> ADP. ATP + AMP <=> 2 ADP (R00127, EC 2.7.4.3). Catalysed by adenylate kinase: adk (rpr22_CDS617).
4) ADP <=> ATP. ATP + NDP <=> ADP + Nucleoside triphosphate (R00331, EC 2.7.4.6). Catalysed by nucleoside-diphosphate kinase: ndk.

Guanine ribonucleotide biosynthesis, IMP => GDP,GTP (module M00050, partly present)
1) IMP <=> Xanthosine 5'-phosphate. Reaction R01130. No gene is listed for this step.
2) Xanthosine 5'-phosphate <=> GMP. Reaction R01230 or R01231. No gene is listed for this step.
3) GMP <=> GDP. ATP + GMP <=> ADP + GDP (R00332, EC 2.7.4.8). Catalysed by guanylate kinase: gmk (rpr22_CDS748).
4) GDP <=> GTP. ATP + GDP <=> ADP + GTP (R00330, EC 2.7.4.6). Catalysed by nucleoside-diphosphate kinase: ndk.

Further reactions
  trans-Hexadec-2-enoyl-CoA <=> (S)-3-Hydroxyhexadecanoyl-CoA. (S)-3-Hydroxyhexadecanoyl-CoA <=> trans-Hexadec-2-enoyl-CoA + H2O (R04738, EC 4.2.1.17). Catalysed by 3-hydroxyacyl-CoA dehydrogenase / enoyl-CoA hydratase / 3-hydroxybutyryl-CoA epimerase: fadB (rpr22_CDS537).
  (S)-3-Hydroxyhexadecanoyl-CoA <=> 3-Oxopalmitoyl-CoA. (S)-3-Hydroxyhexadecanoyl-CoA + NAD+ <=> 3-Oxopalmitoyl-CoA + NADH + H+ (R04737, EC 1.1.1.35). Catalysed by 3-hydroxyacyl-CoA dehydrogenase / enoyl-CoA hydratase / 3-hydroxybutyryl-CoA epimerase: fadB.
  trans-Tetradec-2-enoyl-CoA <=> (S)-3-Hydroxytetradecanoyl-CoA. (S)-3-Hydroxytetradecanoyl-CoA <=> trans-Tetradec-2-enoyl-CoA + H2O (R04740, EC 4.2.1.17). Catalysed by 3-hydroxyacyl-CoA dehydrogenase / enoyl-CoA hydratase / 3-hydroxybutyryl-CoA epimerase: fadB.
  (S)-3-Hydroxytetradecanoyl-CoA <=> 3-Oxotetradecanoyl-CoA. (S)-3-Hydroxytetradecanoyl-CoA + NAD+ <=> 3-Oxotetradecanoyl-CoA + NADH (R04739, EC 1.1.1.35). Catalysed by 3-hydroxyacyl-CoA dehydrogenase / enoyl-CoA hydratase / 3-hydroxybutyryl-CoA epimerase: fadB.
  2-trans-Dodecenoyl-CoA <=> (S)-3-Hydroxydodecanoyl-CoA. (S)-3-Hydroxydodecanoyl-CoA <=> 2-trans-Dodecenoyl-CoA + H2O (R04170, EC 4.2.1.17). Catalysed by 3-hydroxyacyl-CoA dehydrogenase / enoyl-CoA hydratase / 3-hydroxybutyryl-CoA epimerase: fadB.
  (S)-3-Hydroxydodecanoyl-CoA <=> 3-Oxododecanoyl-CoA. (S)-3-Hydroxydodecanoyl-CoA + NAD+ <=> 3-Oxododecanoyl-CoA + NADH + H+ (R04741, EC 1.1.1.35). Catalysed by 3-hydroxyacyl-CoA dehydrogenase / enoyl-CoA hydratase / 3-hydroxybutyryl-CoA epimerase: fadB.
  trans-Dec-2-enoyl-CoA <=> (S)-Hydroxydecanoyl-CoA. (S)-Hydroxydecanoyl-CoA <=> trans-Dec-2-enoyl-CoA + H2O (R04744, EC 4.2.1.17). Catalysed by 3-hydroxyacyl-CoA dehydrogenase / enoyl-CoA hydratase / 3-hydroxybutyryl-CoA epimerase: fadB.
  trans-Oct-2-enoyl-CoA <=> (S)-3-Hydroxyoctanoyl-CoA. (S)-3-Hydroxyoctanoyl-CoA <=> trans-Oct-2-enoyl-CoA + H2O (R04746, EC 4.2.1.17). Catalysed by 3-hydroxyacyl-CoA dehydrogenase / enoyl-CoA hydratase / 3-hydroxybutyryl-CoA epimerase: fadB.
  (S)-3-Hydroxyoctanoyl-CoA <=> 3-Oxooctanoyl-CoA. (S)-3-Hydroxyoctanoyl-CoA + NAD+ <=> 3-Oxooctanoyl-CoA + NADH + H+ (R04745, EC 1.1.1.35). Catalysed by 3-hydroxyacyl-CoA dehydrogenase / enoyl-CoA hydratase / 3-hydroxybutyryl-CoA epimerase: fadB.
  trans-Hex-2-enoyl-CoA <=> (S)-Hydroxyhexanoyl-CoA. (S)-Hydroxyhexanoyl-CoA <=> trans-Hex-2-enoyl-CoA + H2O (R04749, EC 4.2.1.17). Catalysed by 3-hydroxyacyl-CoA dehydrogenase / enoyl-CoA hydratase / 3-hydroxybutyryl-CoA epimerase: fadB.
  (S)-Hydroxyhexanoyl-CoA <=> 3-Oxohexanoyl-CoA. (S)-Hydroxyhexanoyl-CoA + NAD+ <=> 3-Oxohexanoyl-CoA + NADH + H+ (R04748, EC 1.1.1.35). Catalysed by 3-hydroxyacyl-CoA dehydrogenase / enoyl-CoA hydratase / 3-hydroxybutyryl-CoA epimerase: fadB.
  3-Oxohexanoyl-CoA <=> Butanoyl-CoA + Acetyl-CoA. Acetyl-CoA + Butanoyl-CoA <=> CoA + 3-Oxohexanoyl-CoA (R01177, EC 2.3.1.9). Catalysed by acetyl-CoA C-acetyltransferase: paaJ (rpr22_CDS717).
  Crotonoyl-CoA <=> (S)-3-Hydroxybutanoyl-CoA. (S)-3-Hydroxybutanoyl-CoA <=> Crotonoyl-CoA + H2O (R03026, EC 4.2.1.17). Catalysed by 3-hydroxyacyl-CoA dehydrogenase / enoyl-CoA hydratase / 3-hydroxybutyryl-CoA epimerase: fadB.
  (S)-3-Hydroxybutanoyl-CoA <=> Acetoacetyl-CoA. (S)-3-Hydroxybutanoyl-CoA + NAD+ <=> Acetoacetyl-CoA + NADH + H+ (R01975, EC 1.1.1.35). Catalysed by 3-hydroxyacyl-CoA dehydrogenase / enoyl-CoA hydratase / 3-hydroxybutyryl-CoA epimerase: fadB.
  Acetoacetyl-CoA <=> Acetyl-CoA. 2 Acetyl-CoA <=> CoA + Acetoacetyl-CoA (R00238, EC 2.3.1.9). Catalysed by acetyl-CoA C-acetyltransferase: paaJ.
  3-Hydroxypropionyl-CoA <=> Propenoyl-CoA. 3-Hydroxypropionyl-CoA <=> Propenoyl-CoA + H2O (R03045, EC 4.2.1.17). Catalysed by 3-hydroxyacyl-CoA dehydrogenase / enoyl-CoA hydratase / 3-hydroxybutyryl-CoA epimerase: fadB.
  Propanoyl-CoA <=> (S)-Methylmalonyl-CoA. ATP + Propanoyl-CoA + HCO3- <=> ADP + Orthophosphate + (S)-Methylmalonyl-CoA (R01859, EC 6.4.1.3). Catalysed by propionyl-CoA carboxylase alpha subunit: accC (rpr22_CDS596); propionyl-CoA carboxylase beta subunit: pccB (rpr22_CDS597).
  Acetoacetyl-CoA <=> (R)-3-Hydroxybutanoyl-CoA. (R)-3-Hydroxybutanoyl-CoA + NADP+ <=> Acetoacetyl-CoA + NADPH + H+ (R01977, EC 1.1.1.36). Catalysed by acetoacetyl-CoA reductase: phbB (rpr22_CDS033).
  D-Ribose 5-phosphate <=> D-Ribulose 5-phosphate (R01056, EC 5.3.1.6). Catalysed by ribose 5-phosphate isomerase B: lacA (rpr22_CDS293).
  Dihydropteroate <=> Dihydrofolate. ATP + Dihydropteroate + L-Glutamate <=> ADP + Orthophosphate + Dihydrofolate (R02237, EC 6.3.2.12, 6.3.2.17). Catalysed by dihydrofolate synthase / folylpolyglutamate synthase: folC (rpr22_CDS518).
  L-Methionine <=> S-Adenosyl-L-methionine. Orthophosphate + Diphosphate + S-Adenosyl-L-methionine <=> ATP + L-Methionine + H2O (R00177, EC 2.5.1.6). Catalysed by S-adenosylmethionine synthetase: metK (rpr22_CDS759).
  5'-Methylthioadenosine <=> S-Methyl-5-thio-D-ribose 1-phosphate. 5'-Methylthioadenosine + Orthophosphate <=> Adenine + S-Methyl-5-thio-D-ribose 1-phosphate (R01402, EC 2.4.2.28). Catalysed by purine-nucleoside/S-methyl-5'-thioadenosine phosphorylase / adenosine deaminase: rpr22_CDS481.
  1-(5-Phospho-D-ribosyl)-5-amino-4-imidazolecarboxylate <=> 1-(5'-Phosphoribosyl)-5-amino-4-(N-succinocarboxamide)-imidazole. ATP + 1-(5-Phospho-D-ribosyl)-5-amino-4-imidazolecarboxylate + L-Aspartate <=> ADP + Orthophosphate + 1-(5'-Phosphoribosyl)-5-amino-4-(N-succinocarboxamide)-imidazole (R04591, EC 6.3.2.6). Catalysed by phosphoribosylaminoimidazole-succinocarboxamide synthase: purC (rpr22_CDS215).
  trans-Anhydromevalonate 5-phosphate <=> Isopentenyl phosphate. trans-Anhydromevalonate 5-phosphate <=> Isopentenyl phosphate + CO2 (R12895, EC 4.1.1.126). Catalysed by flavin prenyltransferase: ubiX.
  Isopentenyl diphosphate <=> Dimethylallyl diphosphate (R01123, EC 5.3.3.2). Catalysed by isopentenyl-diphosphate Delta-isomerase: fni (rpr22_CDS443).
  3-Methyl-2-oxobutanoic acid <=> L-Valine. L-Valine + 2-Oxoglutarate <=> 3-Methyl-2-oxobutanoic acid + L-Glutamate (R01214, EC 2.6.1.42). Catalysed by branched-chain amino acid aminotransferase: ilvE (rpr22_CDS418).
  (S)-3-Methyl-2-oxopentanoic acid <=> L-Isoleucine. L-Isoleucine + 2-Oxoglutarate <=> (S)-3-Methyl-2-oxopentanoic acid + L-Glutamate (R02199, EC 2.6.1.42). Catalysed by branched-chain amino acid aminotransferase: ilvE.
  Glycine <=> Ammonia. Glycine + Tetrahydrofolate + NAD+ <=> 5,10-Methylenetetrahydrofolate + Ammonia + CO2 + NADH + H+ (R01221, EC 1.4.1.27). Catalysed by dihydrolipoyl dehydrogenase: lpdA2, lpdA1.
  Guanosine <=> alpha-D-Ribose 1-phosphate. Guanosine + Orthophosphate <=> Guanine + alpha-D-Ribose 1-phosphate (R02147, EC 2.4.2.1). Catalysed by purine-nucleoside/S-methyl-5'-thioadenosine phosphorylase / adenosine deaminase: rpr22_CDS481.
  Demethylmenaquinol <=> Menaquinol. Demethylmenaquinol + S-Adenosyl-L-methionine <=> Menaquinol + S-Adenosyl-L-homocysteine (R09736, EC 2.1.1.163). Catalysed by demethylmenaquinone methyltransferase / 2-methoxy-6-polyprenyl-1,4-benzoquinol methylase: ubiE.
  UDP-glucose <=> UDP-glucuronate. UDP-glucose + H2O + 2 NAD+ <=> UDP-glucuronate + 2 NADH + 2 H+ (R00286, EC 1.1.1.22). Catalysed by UDPglucose 6-dehydrogenase: udg (rpr22_CDS761).
  5-Carboxy-2-pentenoyl-CoA <=> (3S)-3-Hydroxyadipyl-CoA. 5-Carboxy-2-pentenoyl-CoA + H2O <=> (3S)-3-Hydroxyadipyl-CoA (R06942, EC 4.2.1.17). Catalysed by 3-hydroxyacyl-CoA dehydrogenase / enoyl-CoA hydratase / 3-hydroxybutyryl-CoA epimerase: fadB.
  (3S)-3-Hydroxyadipyl-CoA <=> 3-Oxoadipyl-CoA. (3S)-3-Hydroxyadipyl-CoA + NAD+ <=> 3-Oxoadipyl-CoA + NADH + H+ (R06941, EC 1.1.1.35). Catalysed by 3-hydroxyacyl-CoA dehydrogenase / enoyl-CoA hydratase / 3-hydroxybutyryl-CoA epimerase: fadB.
  Coproporphyrin III <=> Fe-coproporphyrin III. Fe-coproporphyrin III + 2 H+ <=> Coproporphyrin III + Fe2+ (R11329, EC 4.99.1.9). Catalysed by protoporphyrin/coproporphyrin ferrochelatase: hemH.
  (Z)-But-2-ene-1,2,3-tricarboxylate <=> (2S,3R)-3-Hydroxybutane-1,2,3-tricarboxylate. (2S,3R)-3-Hydroxybutane-1,2,3-tricarboxylate <=> (Z)-But-2-ene-1,2,3-tricarboxylate + H2O (R04425, EC 4.2.1.99). Catalysed by aconitate hydratase A / 2-methylisocitrate dehydratase: acnA.
  L-Leucine <=> 4-Methyl-2-oxopentanoate. L-Leucine + 2-Oxoglutarate <=> 4-Methyl-2-oxopentanoate + L-Glutamate (R01090, EC 2.6.1.42). Catalysed by branched-chain amino acid aminotransferase: ilvE.
  D-Mannose 6-phosphate <=> D-Mannose 1-phosphate (R01818, EC 5.4.2.8). Catalysed by phosphomannomutase: exoC (rpr22_CDS493).
  Oxaloacetate <=> L-Aspartate. L-Aspartate + 2-Oxoglutarate <=> Oxaloacetate + L-Glutamate (R00355, EC 2.6.1.1). Catalysed by aspartate aminotransferase: aatA (rpr22_CDS085).
  Glycine <=> 5-Aminolevulinate. Succinyl-CoA + Glycine <=> 5-Aminolevulinate + CoA + CO2 (R00830, EC 2.3.1.37). Catalysed by 5-aminolevulinate synthase: hemA (rpr22_CDS821).
  Anthraniloyl-CoA <=> 2-Methylquinolin-4-ol. Anthraniloyl-CoA + 2 Malonyl-CoA <=> 2-Methylquinolin-4-ol + 3 CO2 + 3 CoA (R12049, EC 2.3.1.-). Catalysed by acyl carrier protein: acpP (rpr22_CDS746).
  Adenosine <=> Inosine. Adenosine + H2O <=> Inosine + Ammonia (R01560, EC 3.5.4.4). Catalysed by purine-nucleoside/S-methyl-5'-thioadenosine phosphorylase / adenosine deaminase: rpr22_CDS481.
  Inosine <=> Hypoxanthine. Inosine + Orthophosphate <=> Hypoxanthine + alpha-D-Ribose 1-phosphate (R01863, EC 2.4.2.1). Catalysed by purine-nucleoside/S-methyl-5'-thioadenosine phosphorylase / adenosine deaminase: rpr22_CDS481.
  7,8-Dihydroneopterin 3'-triphosphate <=> 6-Pyruvoyltetrahydropterin. 7,8-Dihydroneopterin 3'-triphosphate <=> 6-Pyruvoyltetrahydropterin + Triphosphate (R04286, EC 4.2.3.12). Catalysed by 6-pyruvoyltetrahydropterin/6-carboxytetrahydropterin synthase: rpr22_CDS170.
  N-Acetyl-alpha-D-glucosamine 1-phosphate <=> UDP-N-acetyl-alpha-D-glucosamine. UTP + N-Acetyl-alpha-D-glucosamine 1-phosphate <=> Diphosphate + UDP-N-acetyl-alpha-D-glucosamine (R00416, EC 2.7.7.23). Catalysed by UDP-N-acetylglucosamine pyrophosphorylase: glmU (rpr22_CDS444).
  UDP-N-acetyl-alpha-D-glucosamine <=> UDP-N-acetyl-3-(1-carboxyvinyl)-D-glucosamine. Phosphoenolpyruvate + UDP-N-acetyl-alpha-D-glucosamine <=> UDP-N-acetyl-3-(1-carboxyvinyl)-D-glucosamine + Orthophosphate (R00660, EC 2.5.1.7). Catalysed by UDP-N-acetylglucosamine 1-carboxyvinyltransferase: murA (rpr22_CDS557).
  UDP-N-acetyl-3-(1-carboxyvinyl)-D-glucosamine <=> UDP-N-acetylmuramate. UDP-N-acetylmuramate + NAD+ <=> UDP-N-acetyl-3-(1-carboxyvinyl)-D-glucosamine + NADH + H+ (R03191, EC 1.3.1.98). Catalysed by UDP-N-acetylmuramate dehydrogenase: murB (rpr22_CDS242).
  UDP-N-acetyl-3-(1-carboxyvinyl)-D-glucosamine <=> UDP-N-acetylmuramate. UDP-N-acetylmuramate + NADP+ <=> UDP-N-acetyl-3-(1-carboxyvinyl)-D-glucosamine + NADPH + H+ (R03192, EC 1.3.1.98). Catalysed by UDP-N-acetylmuramate dehydrogenase: murB.
  Ammonia <=> L-Glutamine. ATP + L-Glutamate + Ammonia <=> ADP + Orthophosphate + L-Glutamine (R00253, EC 6.3.1.2). Catalysed by glutamine synthetase: glnA (rpr22_CDS480).
  (2R)-3-Sulfolactate <=> 3-Sulfopyruvate. (2R)-3-Sulfolactate + NAD+ <=> 3-Sulfopyruvate + NADH + H+ (R07136, EC 1.1.1.37). Catalysed by malate dehydrogenase: mdh.
  L-Tyrosine <=> 3-(4-Hydroxyphenyl)pyruvate. L-Tyrosine + 2-Oxoglutarate <=> 3-(4-Hydroxyphenyl)pyruvate + L-Glutamate (R00734, EC 2.6.1.1). Catalysed by aspartate aminotransferase: aatA.
  Dephospho-CoA <=> CoA. ATP + Dephospho-CoA <=> ADP + CoA (R00130, EC 2.7.1.24). Catalysed by dephospho-CoA kinase: coaE (rpr22_CDS712).
  1D-myo-Inositol 3-phosphate <=> myo-Inositol. 1D-myo-Inositol 3-phosphate + H2O <=> myo-Inositol + Orthophosphate (R01187, EC 3.1.3.25). Catalysed by myo-inositol-1(or 4)-monophosphatase: suhB (rpr22_CDS233).
  Dihydrolipoylprotein <=> Lipoylprotein. Dihydrolipoylprotein + NAD+ <=> Lipoylprotein + NADH + H+ (R03815, EC 1.8.1.4). Catalysed by dihydrolipoyl dehydrogenase: lpdA2, lpdA1.
  UDP-alpha-D-galactose <=> UDP-glucose. UDP-glucose <=> UDP-alpha-D-galactose (R00291, EC 5.1.3.2). Catalysed by UDP-glucose 4-epimerase: capD (rpr22_CDS326).
  1-Acyl-sn-glycerol 3-phosphate <=> Phosphatidate. Phosphatidate + CoA <=> 1-Acyl-sn-glycerol 3-phosphate + Acyl-CoA (R02241, EC 2.3.1.51). Catalysed by 1-acyl-sn-glycerol-3-phosphate acyltransferase: plsC (rpr22_CDS458).
  dTDP-4-dehydro-beta-L-rhamnose <=> dTDP-L-rhamnose. dTDP-L-rhamnose + NADP+ <=> dTDP-4-dehydro-beta-L-rhamnose + NADPH + H+ (R02777, EC 1.1.1.133). Catalysed by dTDP-4-dehydrorhamnose reductase: rpr22_CDS325.
  UDP-2-acetamido-2,6-dideoxy-beta-L-talose <=> UDP-N-acetyl-beta-L-fucosamine (R10676, EC 5.1.3.28). Catalysed by UDP-N-acetyl-L-fucosamine synthase: rffE (rpr22_CDS327).
  Phenylpyruvate <=> L-Phenylalanine. L-Phenylalanine + 2-Oxoglutarate <=> Phenylpyruvate + L-Glutamate (R00694, EC 2.6.1.1). Catalysed by aspartate aminotransferase: aatA.
  UDP-N-acetyl-alpha-D-glucosamine <=> UDP-N-acetyl-D-mannosamine (R00420, EC 5.1.3.14). Catalysed by UDP-N-acetylglucosamine 2-epimerase (non-hydrolysing): rffE.
  Ubiquinone + NADH + H+ => Ubiquinol + NAD+. Ubiquinone + NADH + H+ + 4 H+ <=> Ubiquinol + NAD+ + 4 H+ (R11945, EC 7.1.1.2). Catalysed by NADH-quinone oxidoreductase subunit A: nuoA (rpr22_CDS350); NADH-quinone oxidoreductase subunit B: nuoB (rpr22_CDS349); NADH-quinone oxidoreductase subunit C: nuoC (rpr22_CDS348); NADH-quinone oxidoreductase subunit D: nuoD (rpr22_CDS347); NADH-quinone oxidoreductase subunit E: nuoE (rpr22_CDS346); NADH-quinone oxidoreductase subunit F: nuoF (rpr22_CDS109); NADH-quinone oxidoreductase subunit G: nuoG (rpr22_CDS778); NADH-quinone oxidoreductase subunit H: nuoH (rpr22_CDS777); NADH-quinone oxidoreductase subunit I: nuoI (rpr22_CDS776); NADH-quinone oxidoreductase subunit J: nuoJ (rpr22_CDS771); NADH-quinone oxidoreductase subunit K: nuoK (rpr22_CDS772); NADH-quinone oxidoreductase subunit L: nuoL1 (rpr22_CDS773); NADH-quinone oxidoreductase subunit M: nuoM (rpr22_CDS774); NADH-quinone oxidoreductase subunit N: nuoN1 (rpr22_CDS519).
  2-Oxoadipate <=> Glutaryl-CoA. 2-Oxoadipate + CoA + NAD+ <=> Glutaryl-CoA + CO2 + NADH + H+ (R01933, EC 1.2.1.-). Catalysed by dihydrolipoyl dehydrogenase: lpdA2, lpdA1; 2-oxoglutarate dehydrogenase E2 component (dihydrolipoamide succinyltransferase): sucB.
  Malonyl-[acyl-carrier protein] + Hexadecanoyl-[acp] <=> 3-Oxostearoyl-[acp]. Hexadecanoyl-[acp] + Malonyl-[acyl-carrier protein] <=> 3-Oxostearoyl-[acp] + Acyl-carrier protein + CO2 (R07762, EC 2.3.1.179). Catalysed by 3-oxoacyl-[acyl-carrier-protein] synthase II: fabF.
  3-Oxostearoyl-[acp] <=> (3R)-3-Hydroxyoctadecanoyl-[acyl-carrier protein]. 3-Oxostearoyl-[acp] + NADPH + H+ <=> (3R)-3-Hydroxyoctadecanoyl-[acyl-carrier protein] + NADP+ (R07763, EC 1.1.1.100). Catalysed by 3-oxoacyl-[acyl-carrier protein] reductase: fabG.
